One subsystem of 46228.9 (emmamglass/ProbioticsAndWomensHealth), a genome-scale metabolic model of [Ruminococcus] lactaris: 18 reactions and 20 genes.
The model file names no subsystems; reactions are grouped by the subsystem or pathway that their identifiers have in BiGG, VMH, KEGG or MetaCyc, so a group may be only a fragment of its pathway.
The model names genes by KEGG entries, such as pjd:Pjdr2_3202. These are probably homologs, not this organism's own genes.

- Manninotriose + H2O <=> Galactose + Melibiose in the cytosol. Manninotriose Galactohydrolase (EC 3.2.1.22), encoded by pjd:Pjdr2_3202 or rto:RTO_25230.
- Galactosylglycerol + H2O <=> Glycerol + Galactose in the cytosol. Galactosylglycerol Galactohydrolase (EC 3.2.1.22), encoded by pjd:Pjdr2_3202 or rto:RTO_25230.
- Melibiitol + H2O <=> Sorbitol + Galactose in the cytosol. Melibiitol Galactohydrolase (EC 3.2.1.22), encoded by pjd:Pjdr2_3202 or rto:RTO_25230.
- Epimelibiose + H2O <=> D-Mannose + Galactose in the cytosol. Epimelibiose Galactohydrolase (EC 3.2.1.22), encoded by pjd:Pjdr2_3202 or rto:RTO_25230.
- Galactinol + H2O <=> L-Inositol + Galactose in the cytosol. 3-O-Alpha-D-Galactosyl-1D-Myo-Inositol Galactohydrolase (EC 3.2.1.22), encoded by pjd:Pjdr2_3202 or rto:RTO_25230.
- ATP + Galactose <=> ADP + H+ + D-Galactose 1-phosphate in the cytosol. ATP:D-galactose 1-phosphotransferase (EC 2.7.1.6), encoded by rto:RTO_17780.
- D-Galactose 1-phosphate + UDP-glucose <=> UDP-galactose + Glucose-1-phosphate in the cytosol. UDPglucose:alpha-D-galactose-1-phosphate uridylyltransferase (EC 2.7.7.12), encoded by rto:RTO_17770.
- UDP-galactose <=> UDP-D-galacto-1,4-furanose in the cytosol. UDP-D-galactopyranose furanomutase (EC 5.4.99.9), encoded by atm:ANT_29290 or apel:CA267_013345 or rto:RTO_22190.
- UDP-glucose <=> UDP-galactose in the cytosol. 4-epimerase (EC 5.1.3.2), encoded by mtu:Rv0806c or rto:RTO_26890.
- Melibiose + H2O <=> alpha-D-Galactose + ALPHA-D-GLUCOSE in the cytosol. Melibiose Galactohydrolase (EC 3.2.1.22), encoded by pjd:Pjdr2_3202 or rto:RTO_25230.
- Melitose + H2O <=> Sucrose + alpha-D-Galactose in the cytosol. R06070 (EC 3.2.1.-, 3.2.1.22), encoded by pjd:Pjdr2_3202 or rto:RTO_25230.
- H2O + Sucrose <=> D-Fructose + ALPHA-D-GLUCOSE in the cytosol. Sucrose Alpha-Glucohydrolase (EC 3.2.1.10, 3.2.1.20, 3.2.1.26), encoded by lalw:BTM29_01645 or csci:HDCHBGLK_01304.
- beta-Lactose + H2O <=> beta D-Galactose + ALPHA-D-GLUCOSE in the cytosol. Lactose galactohydrolase (EC 3.2.1.108), encoded by vhl:BME96_15610 or bhan:CGC63_11925 or ttj:TTHB032 or alus:STSP2_02529 or bbf:BBB_0459 or lrs:PX52LOC_03356.
- Stachyose + H2O <=> Melitose + alpha-D-Galactose in the cytosol. R03634 (EC 3.2.1.22), encoded by pjd:Pjdr2_3202 or rto:RTO_25230.
- D-Tagatose 6-phosphate + ATP <=> D-Tagatose 1,6-biphosphate + ADP + H+ in the cytosol. ATP:D-tagatose-6-phosphate 1-phosphotransferase (EC 2.7.1.11, 2.7.1.144, 2.7.1.56), encoded by rto:RTO_06820 or rto:RTO_02210 or rto:RTO_23100.
- CTP + D-Tagatose 6-phosphate <=> H+ + CDP + D-Tagatose 1,6-biphosphate in the cytosol. CTP:D-Tagatose 6-phosphate 1-phosphotransferase (EC 2.7.1.11), encoded by rto:RTO_23100.
- ITP + D-Tagatose 6-phosphate <=> H+ + IDP + D-Tagatose 1,6-biphosphate in the cytosol. ITP:D-Tagatose 6-phosphate 1-phosphotransferase (EC 2.7.1.11), encoded by rto:RTO_23100.
- UTP + D-Tagatose 6-phosphate <=> UDP + H+ + D-Tagatose 1,6-biphosphate in the cytosol. UTP:D-Tagatose 6-phosphate 1-phosphotransferase (EC 2.7.1.11), encoded by rto:RTO_23100.

Subsystem: Galactose metabolism